Cardiolipin Biosynthesis CL(a-13:0/i-12:0/i-14:0/i-24:0)[rac] (SMP0430793)

Organism: Mus musculus
Category: Metabolite Pathway / Metabolic

Summary
Cardiolipin (CL) is an important component of the inner mitochondrial membrane where it constitutes about 20% of the total lipid composition. It is essential for the optimal function of numerous enzymes that are involved in mitochondrial energy metabolism (Wikipedia). Cardiolipin biosynthesis occurs mainly in the mitochondria, but there also exists an alternative synthesis route for CDP-diacylglycerol that takes place in the endoplasmic reticulum. This second route may supplement this pathway. All membrane-localized enzymes are coloured dark green in the image. First, dihydroxyacetone phosphate (or glycerone phosphate) from glycolysis is used by the cytosolic enzyme glycerol-3-phosphate dehydrogenase [NAD(+)] to synthesize sn-glycerol 3-phosphate. Second, the mitochondrial outer membrane enzyme glycerol-3-phosphate acyltransferase esterifies an acyl-group to the sn-1 position of sn-glycerol 3-phosphate to form 1-acyl-sn-glycerol 3-phosphate (lysophosphatidic acid or LPA). Third, the enzyme 1-acyl-sn-glycerol-3-phosphate acyltransferase converts LPA into phosphatidic acid (PA or 1,2-diacyl-sn-glycerol 3-phosphate) by esterifying an acyl-group to the sn-2 position of the glycerol backbone. PA is then transferred to the inner mitochondrial membrane to continue cardiolipin synthesis. Fourth, magnesium-dependent phosphatidate cytidylyltransferase catalyzes the conversion of PA into CDP-diacylglycerol. Fifth, CDP-diacylglycerol--glycerol-3-phosphate 3-phosphatidyltransferase synthesizes phosphatidylglycerophosphate (PGP). Sixth, phosphatidylglycerophosphatase and protein-tyrosine phosphatase dephosphorylates PGP to form phosphatidylglycerol (PG). Last, cardiolipin synthase catalyzes the synthesis of cardiolipin by transferring a phosphatidyl group from a second CDP-diacylglycerol to PG. It requires a divalent metal cation cofactor.

References
PMID 3027100, PMID 3755721, PMID 3015943, PMID 1721057, PMID 16682971, PMID 16141072